747.973 (emmamglass/PATHGENN): Propanoate metabolism
Organism: Pasteurella multocida
8 reactions and 10 genes.
The model file names no subsystems; reactions are grouped by the subsystem or pathway that their identifiers have in BiGG, VMH, KEGG or MetaCyc, so a group may be only a fragment of its pathway.
The model names genes by KEGG entries, such as bhud:A6A11_07110. These are probably homologs, not this organism's own genes.

1. 2-Oxobutanoate formate lyase (rxn35425_c), EC 2.3.1.-, 2.3.1.54
   CoA + 2-Oxobutyrate <-> Propionyl-CoA + Formate  (cytosol)
   Genes: bhud:A6A11_07110 or pdag:4362423_00369

2. PTAALT-RXN (rxn28107_c), EC 2.3.1.-, 2.3.1.222, 2.3.1.8
   Phosphate + Propionyl-CoA <-> CoA + Propionyl phosphate  (cytosol)
   Genes: pdag:4362423_00699

3. ATP:propanoate phosphotransferase (rxn28091_c), EC 2.7.2.1, 2.7.2.15
   Propionate + ATP <-> Propionyl phosphate + ADP  (cytosol)
   Genes: pdag:4362423_00700

4. Glycerone-Phosphate Phosphate-Lyase (Methylglyoxal-Forming) (rxn00748_c), EC 4.2.3.3
   Glycerone-phosphate -> 2-Oxopropanal + Phosphate  (cytosol)
   Genes: pdag:4362423_00602

5. R02528 (rxn26078_c), EC 1.1.1.-
   NADPH + H+ + 2-Oxopropanal <-> Acetol + NADP  (cytosol)
   Genes: pdag:4362423_01206

6. 2-Methylisocitrate Dehydratase (rxn33789_c), EC 4.2.1.99
   cis-2-Methylaconitate + H2O <-> Methylisocitrate  (cytosol)
   Genes: pdag:4362423_01146

7. Acetoacetyl-CoA:acetate CoA-transferase (rxn00990_c), EC 2.8.3.-, 2.8.3.8
   Acetate + Acetoacetyl-CoA <-> Acetyl-CoA + Acetoacetate  (cytosol)
   Genes: pdag:4362423_01902 or pdag:4362423_01901

8. Propane-1,2-diol:NAD+ oxidoreductase (rxn01615_c), EC 1.1.1.77
   1,2-Propanediol + NAD <-> NADH + H+ + L-Lactaldehyde  (cytosol)
   Genes: pdag:4362423_01526